Reactions with no subsystem in Limosilactobacillus reuteri (part 1 of 2)
Subsystem of Lactobacillus reuteri strain 117r (Tjmoutinho/Lactobacillus), a genome-scale metabolic model of Limosilactobacillus reuteri. It holds 278 reactions and 202 genes.

- 24 UDP-glucose + Palmitoyllipoteichoic acid (n=24), linked, unsubstituted <=> 24 UDP + Palmitoyllipoteichoic acid (n=24), linked, glucose substituted in the cytosol. palmitoyl-lipoteichoic acid synthesis (n=24), linked, glucose substituted (EC 2.4.1.52), encoded by 1598_._324_._peg_._1294.
- CoA + Myristoyl-ACP <=> Myristoyl-CoA + ACP in the cytosol. [Acyl-carrier-protein] acetyltransferase, encoded by 1598_._324_._peg_._1659.
- CoA + H+ + Octodecanoyl-ACP <=> strcoa + ACP in the cytosol. stearyl-ACP:[acyl-carrier-protein] transferase (EC 2.3.1.3), encoded by 1598_._324_._peg_._1659.
- CoA + 2 H+ + 13-methyl-tetra-decanoyl-ACP <=> fa3coa + ACP in the cytosol. 13-methyl-tetra-decanoyl-ACP:[acyl-carrier-protein] transferase (EC 2.3.1.0), encoded by 1598_._324_._peg_._1659.
- 2-Methylbutyryl-CoA + ACP <=> CoA + H+ + 2-methylbutyryl-ACP in the cytosol. 2-methylbutanoyl-CoA:[acyl-carrier-protein] transferase (EC 2.3.1.0), encoded by 1598_._324_._peg_._1659.
- Malonyl-acyl-carrierprotein- + 2-methylbutyryl-ACP => CO2 + ACP + 4-methyl-3-oxo-hexanoyl-ACP in the cytosol. 4-methyl-3-oxo-hexanoyl-ACP:malonyl-[acyl-carrier-protein] C-acyltransferase (decarboxylating) (EC 2.3.1.0), encoded by (1598_._324_._peg_._1661 or 1598_._324_._peg_._1662) and 1598_._324_._peg_._1657.
- Isobutyryl-CoA + ACP <=> CoA + H+ + isobutyryl-ACP in the cytosol. 2-methylpropionyl-CoA:[acyl-carrier-protein] transferase (EC 2.3.1.0), encoded by 1598_._324_._peg_._1659.
- Malonyl-acyl-carrierprotein- + isobutyryl-ACP => CO2 + ACP + 4-methyl-3-oxo-pentanoyl-ACP in the cytosol. 2-methylpropionyl-ACP:malonyl-[acyl-carrier-protein] C-acyltransferase (decarboxylating) (EC 2.3.1.0), encoded by (1598_._324_._peg_._1661 or 1598_._324_._peg_._1662) and 1598_._324_._peg_._1657.
- CoA + 2 H+ + 14-methyl-hexa-decanoyl-ACP <=> fa12coa + ACP in the cytosol. 14-methyl-hexa-decanoyl-ACP:[acyl-carrier-protein] transferase (EC 2.3.1.0), encoded by 1598_._324_._peg_._1659.
- fa12coa + 1-anteisoheptadecanoyl-sn-glycerol 3-phosphate => CoA + H+ + 1,2-dianteisoheptadecanoyl-sn-glycerol 3-phosphate in the cytosol. anteisoheptadecanoyl-1-acylglycerol-3-phosphate O-acyltransferase (EC 2.3.1.51), no gene assigned.
- ATP + 1,2-Dianteisoheptadecanoyl-sn-glycerol <=> ADP + 1,2-dianteisoheptadecanoyl-sn-glycerol 3-phosphate in the cytosol. anteisoheptadecanoyl-Diacylglycerol kinase (EC 2.7.1.107), encoded by 1598_._324_._peg_._1103.
- CTP + 1,2-dianteisoheptadecanoyl-sn-glycerol 3-phosphate <=> PPi + H+ + CDP-1,2-dianteisoheptadecanoylglycerol in the cytosol. anteisoheptadecanoyl-phosphatidate cytidylyltransferase (EC 2.7.7.41), encoded by 1598_._324_._peg_._339.
- Glycerol-3-phosphate + CDP-1,2-dianteisoheptadecanoylglycerol <=> CMP + Dianteisoheptadecanoylphosphatidylglycerophosphate in the cytosol. anteisoheptadecanoyl-CDPdiacylglycerol:sn-glycerol-3-phosphate 3-phosphatidyltransferase (EC 2.7.8.5), encoded by 1598_._324_._peg_._386.
- H2O + Dianteisoheptadecanoylphosphatidylglycerophosphate => Phosphate + H+ + Dianteisoheptadecanoylphosphatidylglycerol in the cytosol. anteisoheptadecanoyl-Phosphatidylglycerophosphate phosphohydrolase (EC 3.1.3.27), no gene assigned.
- 2 Dianteisoheptadecanoylphosphatidylglycerol => Glycerol + Anteisoheptadecanoylcardiolipin (B. subtilis) in the cytosol. anteisoheptadecanoyl-cardiolipin synthase, no gene assigned.
- H2O + Glycerophosphoglycerol <=> H+ + Glycerol-3-phosphate + Glycerol in the cytosol. Glycerophosphodiester phosphodiesterase (Glycerophosphoglycerol) (EC 3.1.4.46), encoded by 1598_._324_._peg_._992.
- Glycerol-3-phosphate + CDP-1,2-diisopentadecanoylglycerol <=> CMP + Diisopentadecanoylphosphatidylglycerophosphate in the cytosol. isopentadecanoyl-CDPdiacylglycerol:sn-glycerol-3-phosphate 3-phosphatidyltransferase (EC 2.7.8.5), encoded by 1598_._324_._peg_._386.
- Glycerol-3-phosphate + CDP-1,2-dianteisopentadecanoylglycerol <=> CMP + Dianteisopentadecanoylphosphatidylglycerophosphate in the cytosol. anteisopentadecanoyl-CDPdiacylglycerol:sn-glycerol-3-phosphate 3-phosphatidyltransferase (EC 2.7.8.5), encoded by 1598_._324_._peg_._386.
- Glycerol-3-phosphate + CDP-1,2-dihexadecanoylglycerol <=> CMP + Phosphatidylglycerophosphate dihexadecanoyl in the cytosol. Phosphatidylglycerol synthase (n-C16:0) (EC 2.7.8.5), encoded by 1598_._324_._peg_._386.
- Glycerol-3-phosphate + CDP-1,2-dioctadec-11-enoylglycerol <=> CMP + Phosphatidylglycerophosphate dioctadec-11-enoyl in the cytosol. Phosphatidylglycerol synthase (n-C18:1) (EC 2.7.8.5), encoded by 1598_._324_._peg_._386.
- Glycerol-3-phosphate + CDP-1,2-diisohexadecanoylglycerol <=> CMP + Diisohexadecanoylphosphatidylglycerophosphate in the cytosol. isohexadecanoyl-CDPdiacylglycerol:sn-glycerol-3-phosphate 3-phosphatidyltransferase (EC 2.7.8.5), encoded by 1598_._324_._peg_._386.
- Glycerol-3-phosphate + CDP-1,2-dioctadecanoylglycerol <=> CMP + Phosphatidylglycerophosphate dioctadecanoyl in the cytosol. Phosphatidylglycerol synthase (n-C18:0) (EC 2.7.8.5), encoded by 1598_._324_._peg_._386.
- Glycerol-3-phosphate + CDP-1,2-ditetradec-7-enoylglycerol <=> CMP + Phosphatidylglycerophosphate ditetradec-7-enoyl in the cytosol. Phosphatidylglycerol synthase (n-C14:1) (EC 2.7.8.5), encoded by 1598_._324_._peg_._386.
- Glycerol-3-phosphate + CDP-1,2-ditetradecanoylglycerol <=> CMP + Phosphatidylglycerophosphate ditetradecanoyl in the cytosol. Phosphatidylglycerol synthase (n-C14:0) (EC 2.7.8.5), encoded by 1598_._324_._peg_._386.
- Glycerol-3-phosphate + CDP-1,2-diisoheptadecanoylglycerol <=> CMP + Diisoheptadecanoylphosphatidylglycerophosphate in the cytosol. isoheptadecanoyl-CDPdiacylglycerol:sn-glycerol-3-phosphate 3-phosphatidyltransferase (EC 2.7.8.5), encoded by 1598_._324_._peg_._386.
- H2O + Diisoheptadecanoylphosphatidylglycerophosphate => Phosphate + H+ + Diisoheptadecanoylphosphatidylglycerol in the cytosol. isoheptadecanoyl-Phosphatidylglycerophosphate phosphohydrolase (EC 3.1.3.27), no gene assigned.
- 2 Diisoheptadecanoylphosphatidylglycerol => Glycerol + Isoheptadecanoylcardiolipin (B. subtilis) in the cytosol. isoheptadecanoyl-cardiolipin synthase, no gene assigned.
- 41.2914 ATP + 0.00793966 NAD + 0.00793966 NADP + 0.00793966 CoA + 0.00793966 FAD + 0.00793966 Pyridoxal phosphate + 0.00793966 S-Adenosyl-L-methionine + 0.261005 L-Glutamate + 0.00793966 Heme + 0.00793966 Mn2+ + 0.409331 Glycine + 0.00793966 Zn2+ + 0.267561 L-Alanine + 0.0424026 GTP + 0.323695 L-Lysine + 0.148326 L-Aspartate + 0.00793966 GSH + 0.00793966 Sulfate + 0.193398 L-Arginine + 0.0261242 CTP + 0.261005 L-Glutamine + 0.216753 L-Serine + 0.00793966 TPP + 0.00793966 Cu2+ + 0.113498 L-Methionine + 0.0282247 UTP + 0.00793966 Ca2+ + 0.0544956 L-Tryptophan + 0.176189 L-Phenylalanine + 41.257 H+ + 0.11104 L-Tyrosine + 0.056954 L-Cysteine + 0.00793966 Tetrahydrofolate + 0.00793966 Cl- + 0.34746 L-Leucine + 0.0165856 dATP + 0.00793966 Putrescine + 0.0819482 L-Histidine + 0.161028 L-Proline + 0.148326 L-Asparagine + 0.00793966 Co2+ + 0.307716 L-Valine + 0.186842 L-Threonine + 0.00793966 Calomide + 0.00793966 10-Formyltetrahydrofolate + 0.00793966 K+ + 0.00793966 Riboflavin + 0.0102911 dGTP + 0.00793966 Mg + 0.00793966 Spermidine + 0.270429 L-Isoleucine + 0.00793966 5-Methyltetrahydrofolate + 0.0102911 dCTP + 0.0165856 TTP + 0.00793966 Siroheme + 0.00180606 Bactoprenyl diphosphate + 0.00793966 Fe2+ + 0.00793966 fe3 + 0.00180606 tcam + 0.00793966 ACP + 0.00793966 2-Demethylmenaquinone 8 + 0.00793966 Menaquinone 8 + 0.00858713 phosphatidylethanolamine dioctadecanoyl + 0.00858713 Phosphatidylglycerol dioctadecanoyl + 0.00793966 Ubiquinone-8 + 0.00180606 Peptidoglycan polymer (n subunits) + 0.00180606 glycerol teichoic acid (n=45), linked, unsubstituted + 0.00180606 glycerol teichoic acid (n=45), linked, D-ala substituted + 0.00180606 glycerol teichoic acid (n=45), linked, glucose substituted + 0.00858713 Diisoheptadecanoylphosphatidylethanolamine + 0.00858713 Dianteisoheptadecanoylphosphatidylethanolamine + 0.00858713 Diisoheptadecanoylphosphatidylglycerol + 0.00858713 Dianteisoheptadecanoylphosphatidylglycerol + 0.00180606 Stearoyllipoteichoic acid (n=24), linked, unsubstituted + 0.00180606 Isoheptadecanoyllipoteichoic acid (n=24), linked, unsubstituted + 0.00180606 Anteisoheptadecanoyllipoteichoic acid (n=24), linked, unsubstituted + 0.00180606 Stearoyllipoteichoic acid (n=24), linked, glucose substituted + 0.00180606 Isoheptadecanoyllipoteichoic acid (n=24), linked, glucose substituted + 0.00180606 Anteisoheptadecanoyllipoteichoic acid (n=24), linked, glucose substituted + 0.00180606 Stearoyllipoteichoic acid (n=24), linked, N-acetyl-D-glucosamine + 0.00180606 Isoheptadecanoyllipoteichoic acid (n=24), linked, N-acetyl-D-glucosamine + 0.00180606 Anteisoheptadecanoyllipoteichoic acid (n=24), linked, N-acetyl-D-glucosamine + 0.00180606 Stearoyllipoteichoic acid (n=24), linked, D-alanine substituted + 0.00180606 Isoheptadecanoyllipoteichoic acid (n=24), linked, D-alanine substituted + 0.00180606 Anteisoheptadecanoyllipoteichoic acid (n=24), linked, D-alanine substituted + 0.00858713 Stearoylcardiolipin (B. subtilis) + 0.00858713 Isoheptadecanoylcardiolipin (B. subtilis) + 0.00858713 Anteisoheptadecanoylcardiolipin (B. subtilis) + Protein biosynthesis + DNA replication + RNA transcription => 45.354 H2O + 41.257 ADP + 41.2491 Phosphate + 0.1849 PPi + 0.00793966 Dimethylbenzimidazole + 0.00793966 Cobinamide + Biomass + 0.00793966 apo-ACP + 0.00722423 Peptidoglycan polymer (n-1 subunits) in the cytosol. GramPositiveBiomass auto biomass, no gene assigned.
- Undecaprenyl-diphospho-N-acetylmuramoyl--N-acetylglucosamine-L-ala-D-glu-meso-2-6-diaminopimeloyl-D-ala-D-ala + Peptidoglycan polymer (n-1 subunits) <=> Bactoprenyl diphosphate + Peptidoglycan polymer (n subunits) in the cytosol. Peptidoglycan subunit synthesis, encoded by 1598_._324_._peg_._1167 or 1598_._324_._peg_._1770.
- Prenol-45n teichoic acid-glucose substituted + Peptidoglycan polymer (n-1 subunits) => H+ + Undecaprenylphosphate + glycerol teichoic acid (n=45), linked, glucose substituted in the cytosol. Teichoic acid (glucose substituted) export (EC 3.6.3.40), no gene assigned.
- Prenol-45n teichoic acid + Peptidoglycan polymer (n-1 subunits) => H+ + Undecaprenylphosphate + glycerol teichoic acid (n=45), linked, unsubstituted in the cytosol. Teichoic acid (unsubstituted) export (EC 3.6.3.40), no gene assigned.
- Prenol-45n teichoic acid-alanine substituted + Peptidoglycan polymer (n-1 subunits) => H+ + Undecaprenylphosphate + glycerol teichoic acid (n=45), linked, D-ala substituted in the cytosol. Teichoic acid (D-alanine substituted) export (EC 3.6.3.40), no gene assigned.
- Glycerol-3-phosphate + CDP-1,2-diisotetradecanoylglycerol <=> CMP + Diisotetradecanoylphosphatidylglycerophosphate in the cytosol. isotetradecanoyl-CDPdiacylglycerol:sn-glycerol-3-phosphate 3-phosphatidyltransferase (EC 2.7.8.5), encoded by 1598_._324_._peg_._386.
- Glycerol-3-phosphate + CDP-1,2-didodecanoylglycerol <=> CMP + Phosphatidylglycerophosphate didodecanoyl in the cytosol. Phosphatidylglycerol synthase (n-C12:0) (EC 2.7.8.5), encoded by 1598_._324_._peg_._386.
- Glycerol-3-phosphate + CDP-1,2-dihexadec-9-enoylglycerol <=> CMP + Phosphatidylglycerophosphate dihexadec-9-enoyl in the cytosol. Phosphatidylglycerol synthase (n-C16:1) (EC 2.7.8.5), encoded by 1598_._324_._peg_._386.
- 2 H+ + Glycerol-3-phosphate + ocdca => H2O + 2-octadecanoyl-sn-glycerol 3-phosphate in the cytosol. Lysophospholipase L2 (2-acylglycerophosphotidate, n-C18:0) (EC 3.1.1.5), no gene assigned.
- H+ + ocdca + 2-octadecanoyl-sn-glycerol 3-phosphate => H2O + 1,2-dioctadecanoyl-sn-glycerol 3-phosphate in the cytosol. Phospholipase A1 (phosphatidate, n-C18:0) (periplasm) (EC 3.1.1.32), no gene assigned.
- CTP + 1,2-dioctadecanoyl-sn-glycerol 3-phosphate <=> PPi + H+ + CDP-1,2-dioctadecanoylglycerol in the cytosol. CDP-diacylglycerol synthetase (n-C18:0) (EC 2.7.7.41), encoded by 1598_._324_._peg_._339.
- ATP + 1,2-Diacyl-sn-glycerol dioctadecanoyl <=> ADP + 1,2-dioctadecanoyl-sn-glycerol 3-phosphate in the cytosol. diacylglycerol kinase (n-C18:0) (EC 2.7.1.107), encoded by 1598_._324_._peg_._1103.
- Glycerol-3-phosphate + fa12coa => CoA + 1-anteisoheptadecanoyl-sn-glycerol 3-phosphate in the cytosol. anteisoheptadecanoyl-glycerol-3-phosphate O-acyltransferase (EC 2.3.1.15), no gene assigned.
- Glycerol-3-phosphate + fa11coa => CoA + 1-isoheptadecanoyl-sn-glycerol 3-phosphate in the cytosol. isoheptadecanoyl-glycerol-3-phosphate O-acyltransferase (EC 2.3.1.15), no gene assigned.
- fa11coa + 1-isoheptadecanoyl-sn-glycerol 3-phosphate => CoA + H+ + 1,2-diisoheptadecanoyl-sn-glycerol 3-phosphate in the cytosol. isoheptadecanoyl-1-acylglycerol-3-phosphate O-acyltransferase (EC 2.3.1.51), no gene assigned.
- ATP + 1,2-Diisoheptadecanoyl-sn-glycerol <=> ADP + 1,2-diisoheptadecanoyl-sn-glycerol 3-phosphate in the cytosol. isoheptadecanoyl-Diacylglycerol kinase (EC 2.7.1.107), encoded by 1598_._324_._peg_._1103.
- CTP + 1,2-diisoheptadecanoyl-sn-glycerol 3-phosphate <=> PPi + H+ + CDP-1,2-diisoheptadecanoylglycerol in the cytosol. isoheptadecanoyl-phosphatidate cytidylyltransferase (EC 2.7.7.41), encoded by 1598_._324_._peg_._339.
- L-Serine + CDP-1,2-diisoheptadecanoylglycerol => CMP + 2 H+ + Diisoheptadecanoylphosphatidylserine in the cytosol. isoheptadecanoyl-CDPdiacylglycerol-serine O-phosphatidyltransferase (EC 2.7.8.8), no gene assigned.
- 2 H+ + Diisoheptadecanoylphosphatidylserine => CO2 + Diisoheptadecanoylphosphatidylethanolamine in the cytosol. isoheptadecanoyl-phosphatidylserine decarboxylase (EC 4.1.1.65), no gene assigned.
- L-Serine + CDP-1,2-dianteisoheptadecanoylglycerol => CMP + 2 H+ + Dianteisoheptadecanoylphosphatidylserine in the cytosol. anteisoheptadecanoyl-CDPdiacylglycerol-serine O-phosphatidyltransferase (EC 2.7.8.8), no gene assigned.
- 2 H+ + Dianteisoheptadecanoylphosphatidylserine => CO2 + Dianteisoheptadecanoylphosphatidylethanolamine in the cytosol. anteisoheptadecanoyl-phosphatidylserine decarboxylase (EC 4.1.1.65), no gene assigned.
- CoA + 2 H+ + 12-methyl-tetra-decanoyl-ACP <=> fa4coa + ACP in the cytosol. 12-methyl-tetra-decanoyl-ACP:[acyl-carrier-protein] transferase (EC 2.3.1.0), encoded by 1598_._324_._peg_._1659.
- CoA + 2 H+ + 12-methyl-tridecanoyl-ACP <=> fa1coa + ACP in the cytosol. 12-methyl-tridecanoyl-ACP:[acyl-carrier-protein] transferase (EC 2.3.1.0), encoded by 1598_._324_._peg_._1659.
- CoA + 2 H+ + 15-methyl-hexa-decanoyl-ACP <=> fa11coa + ACP in the cytosol. 15-methyl-hexa-decanoyl-ACP:[acyl-carrier-protein] transferase (EC 2.3.1.0), encoded by 1598_._324_._peg_._1659.
- CoA + 2 H+ + 14-methyl-pentadecanoyl-ACP <=> fa6coa + ACP in the cytosol. 14-methyl-pentadecanoyl-ACP:[acyl-carrier-protein] transferase (EC 2.3.1.0), encoded by 1598_._324_._peg_._1659.
- Isovaleryl-CoA + ACP <=> CoA + H+ + isovaleryl-ACP in the cytosol. 3-methylbutanoyl-CoA:[acyl-carrier-protein] transferase (EC 2.3.1.0), encoded by 1598_._324_._peg_._1659.
- Malonyl-acyl-carrierprotein- + isovaleryl-ACP => CO2 + ACP + 5-methyl-3-oxo-hexanoyl-ACP in the cytosol. 3-methylbutanoyl-ACP:malonyl-[acyl-carrier-protein] C-acyltransferase (decarboxylating) (EC 2.3.1.0), encoded by (1598_._324_._peg_._1661 or 1598_._324_._peg_._1662) and 1598_._324_._peg_._1657.
- NADPH + H+ + 5-methyl-3-oxo-hexanoyl-ACP => NADP + 5-methyl-3-hydroxy-hexanoyl-ACP in the cytosol. 5-methyl-3-oxo-hexanoyl-ACP:NADP+ oxidoreductase (EC 1.1.1.0), no gene assigned.
- 5-methyl-3-hydroxy-hexanoyl-ACP => H2O + 5-methyl-trans-hex-2-enoyl-ACP in the cytosol. 5-methyl-3-hydroxy-hexanoyl-ACP hydro-lyase (EC 4.2.1.0), no gene assigned.
- NADH + H+ + 5-methyl-trans-hex-2-enoyl-ACP => NAD + 5-methyl-hexanoyl-ACP in the cytosol. 5-methyl-trans-hex-2-enoyl-ACP:NAD+ oxidoreductase (A-specific) (EC 1.3.1.0), encoded by 1598_._324_._peg_._1649 or 1598_._324_._peg_._1650.
- Malonyl-acyl-carrierprotein- + 5-methyl-hexanoyl-ACP => CO2 + ACP + 7-methyl-3-oxo-octanoyl-ACP in the cytosol. 5-methyl-hexanoyl-ACP:malonyl-[acyl-carrier-protein] C-acyltransferase (decarboxylating) (EC 2.3.1.0), encoded by (1598_._324_._peg_._1661 or 1598_._324_._peg_._1662) and 1598_._324_._peg_._1657.
- NADPH + H+ + 7-methyl-3-oxo-octanoyl-ACP => NADP + 7-methyl-3-hydroxy-octanoyl-ACP in the cytosol. 7-methyl-3-oxo-octanoyl-ACP:NADP+ oxidoreductase (EC 1.1.1.0), no gene assigned.
- 7-methyl-3-hydroxy-octanoyl-ACP => H2O + 7-methyl-trans-oct-2-enoyl-ACP in the cytosol. 7-methyl-3-hydroxy-octanoyl-ACP hydro-lyase (EC 4.2.1.0), no gene assigned.
- NADH + H+ + 7-methyl-trans-oct-2-enoyl-ACP => NAD + 7-methyl-octanoyl-ACP in the cytosol. 7-methyl-trans-oct-2-enoyl-ACP:NAD+ oxidoreductase (A-specific) (EC 1.3.1.0), encoded by 1598_._324_._peg_._1649 or 1598_._324_._peg_._1650.
- Malonyl-acyl-carrierprotein- + 7-methyl-octanoyl-ACP => CO2 + ACP + 9-methyl-3-oxo-decanoyl-ACP in the cytosol. 7-methyl-octanoyl-ACP:malonyl-[acyl-carrier-protein] C-acyltransferase (decarboxylating) (EC 2.3.1.0), encoded by (1598_._324_._peg_._1661 or 1598_._324_._peg_._1662) and 1598_._324_._peg_._1657.
- NADPH + H+ + 9-methyl-3-oxo-decanoyl-ACP => NADP + 9-methyl-3-hydroxy-decanoyl-ACP in the cytosol. 9-methyl-3-oxo-decanoyl-ACP:NADP+ oxidoreductase (EC 1.1.1.0), no gene assigned.
- 9-methyl-3-hydroxy-decanoyl-ACP => H2O + 9-methyl-trans-dec-2-enoyl-ACP in the cytosol. 9-methyl-3-hydroxy-decanoyl-ACP hydro-lyase (EC 4.2.1.0), no gene assigned.
- NADH + H+ + 9-methyl-trans-dec-2-enoyl-ACP => NAD + 9-methyl-decanoyl-ACP in the cytosol. 9-methyl-trans-dec-2-enoyl-ACP:NAD+ oxidoreductase (A-specific) (EC 1.3.1.0), encoded by 1598_._324_._peg_._1649 or 1598_._324_._peg_._1650.
- Malonyl-acyl-carrierprotein- + 9-methyl-decanoyl-ACP => CO2 + ACP + 11-methyl-3-oxo-dodecanoyl-ACP in the cytosol. 9-methyl-decanoyl-ACP:malonyl-[acyl-carrier-protein] C-acyltransferase (decarboxylating) (EC 2.3.1.0), encoded by (1598_._324_._peg_._1661 or 1598_._324_._peg_._1662) and 1598_._324_._peg_._1657.
- NADPH + H+ + 11-methyl-3-oxo-dodecanoyl-ACP => NADP + 11-methyl-3-hydroxy-dodecanoyl-ACP in the cytosol. 11-methyl-3-oxo-dodecanoyl-ACP:NADP+ oxidoreductase (EC 1.1.1.0), no gene assigned.
- 11-methyl-3-hydroxy-dodecanoyl-ACP => H2O + 11-methyl-trans-dodec-2-enoyl-ACP in the cytosol. 11-methyl-3-hydroxy-dodecanoyl-ACP hydro-lyase (EC 4.2.1.0), no gene assigned.
- NADH + H+ + 11-methyl-trans-dodec-2-enoyl-ACP => NAD + 11-methyl-dodecanoyl-ACP in the cytosol. 11-methyl-trans-dodec-2-enoyl-ACP:NAD+ oxidoreductase (A-specific) (EC 1.3.1.0), encoded by 1598_._324_._peg_._1649 or 1598_._324_._peg_._1650.
- Malonyl-acyl-carrierprotein- + 11-methyl-dodecanoyl-ACP => CO2 + ACP + 13-methyl-3-oxo-tetra-decanoyl-ACP in the cytosol. 11-methyl-dodecanoyl-ACP:malonyl-[acyl-carrier-protein] C-acyltransferase (decarboxylating) (EC 2.3.1.0), encoded by (1598_._324_._peg_._1661 or 1598_._324_._peg_._1662) and 1598_._324_._peg_._1657.
- NADPH + H+ + 13-methyl-3-oxo-tetra-decanoyl-ACP => NADP + 13-methyl-3-hydroxy-tetra-decanoyl-ACP in the cytosol. 13-methyl-3-oxo-tetra-decanoyl-ACP:NADP+ oxidoreductase (EC 1.1.1.0), no gene assigned.
- 13-methyl-3-hydroxy-tetra-decanoyl-ACP => H2O + 13-methyl-trans-tetra-dec-2-enoyl-ACP in the cytosol. 13-methyl-3-hydroxy-tetra-decanoyl-ACP hydro-lyase (EC 4.2.1.0), no gene assigned.
- NADH + H+ + 13-methyl-trans-tetra-dec-2-enoyl-ACP => NAD + 13-methyl-tetra-decanoyl-ACP in the cytosol. 13-methyl-trans-tetra-dec-2-enoyl-ACP:NAD+ oxidoreductase (A-specific) (EC 1.3.1.0), encoded by 1598_._324_._peg_._1649 or 1598_._324_._peg_._1650.
- Malonyl-acyl-carrierprotein- + 13-methyl-tetra-decanoyl-ACP => CO2 + ACP + 15-methyl-3-oxo-hexa-decanoyl-ACP in the cytosol. 13-methyl-tetra-decanoyl-ACP:malonyl-[acyl-carrier-protein] C-acyltransferase (decarboxylating) (EC 2.3.1.0), encoded by (1598_._324_._peg_._1661 or 1598_._324_._peg_._1662) and 1598_._324_._peg_._1657.
- NADPH + H+ + 15-methyl-3-oxo-hexa-decanoyl-ACP => NADP + 15-methyl-3-hydroxy-hexa-decanoyl-ACP in the cytosol. 15-methyl-3-oxo-hexa-decanoyl-ACP:NADP+ oxidoreductase (EC 1.1.1.0), no gene assigned.
- 15-methyl-3-hydroxy-hexa-decanoyl-ACP => H2O + 15-methyl-trans-hexa-dec-2-enoyl-ACP in the cytosol. 15-methyl-3-hydroxy-hexa-decanoyl-ACP hydro-lyase (EC 4.2.1.0), no gene assigned.
- NADH + H+ + 15-methyl-trans-hexa-dec-2-enoyl-ACP => NAD + 15-methyl-hexa-decanoyl-ACP in the cytosol. 15-methyl-trans-hexa-dec-2-enoyl-ACP:NAD+ oxidoreductase (A-specific) (EC 1.3.1.0), encoded by 1598_._324_._peg_._1649 or 1598_._324_._peg_._1650.
- NADPH + H+ + 4-methyl-3-oxo-hexanoyl-ACP => NADP + 4-methyl-3-hydroxy-hexanoyl-ACP in the cytosol. 4-methyl-3-oxo-hexanoyl-ACP:NADP+ oxidoreductase (EC 1.1.1.0), no gene assigned.
- 4-methyl-3-hydroxy-hexanoyl-ACP => H2O + 4-methyl-trans-hex-2-enoyl-ACP in the cytosol. 4-methyl-3-hydroxy-hexanoyl-ACP hydro-lyase (EC 4.2.1.0), no gene assigned.
- NADH + H+ + 4-methyl-trans-hex-2-enoyl-ACP => NAD + 4-methyl-hexanoyl-ACP in the cytosol. 4-methyl-trans-hex-2-enoyl-ACP:NAD+ oxidoreductase (A-specific) (EC 1.3.1.0), encoded by 1598_._324_._peg_._1649 or 1598_._324_._peg_._1650.
- Malonyl-acyl-carrierprotein- + 4-methyl-hexanoyl-ACP => CO2 + ACP + 6-methyl-3-oxo-octanoyl-ACP in the cytosol. 4-methyl-hexanoyl-ACP:malonyl-[acyl-carrier-protein] C-acyltransferase (decarboxylating) (EC 2.3.1.0), encoded by (1598_._324_._peg_._1661 or 1598_._324_._peg_._1662) and 1598_._324_._peg_._1657.
- NADPH + H+ + 6-methyl-3-oxo-octanoyl-ACP => NADP + 6-methyl-3-hydroxy-octanoyl-ACP in the cytosol. 6-methyl-3-oxo-octanoyl-ACP:NADP+ oxidoreductase (EC 1.1.1.0), no gene assigned.
- 6-methyl-3-hydroxy-octanoyl-ACP => H2O + 6-methyl-trans-oct-2-enoyl-ACP in the cytosol. 6-methyl-3-hydroxy-octanoyl-ACP hydro-lyase (EC 4.2.1.0), no gene assigned.
- NADH + H+ + 6-methyl-trans-oct-2-enoyl-ACP => NAD + 6-methyl-octanoyl-ACP in the cytosol. 6-methyl-trans-oct-2-enoyl-ACP:NAD+ oxidoreductase (A-specific) (EC 1.3.1.0), encoded by 1598_._324_._peg_._1649 or 1598_._324_._peg_._1650.
- Malonyl-acyl-carrierprotein- + 6-methyl-octanoyl-ACP => CO2 + ACP + 8-methyl-3-oxo-decanoyl-ACP in the cytosol. 6-methyl-octanoyl-ACP:malonyl-[acyl-carrier-protein] C-acyltransferase (decarboxylating) (EC 2.3.1.0), encoded by (1598_._324_._peg_._1661 or 1598_._324_._peg_._1662) and 1598_._324_._peg_._1657.
- NADPH + H+ + 8-methyl-3-oxo-decanoyl-ACP => NADP + 8-methyl-3-hydroxy-decanoyl-ACP in the cytosol. 8-methyl-3-oxo-decanoyl-ACP:NADP+ oxidoreductase (EC 1.1.1.0), no gene assigned.
- 8-methyl-3-hydroxy-decanoyl-ACP => H2O + 8-methyl-trans-dec-2-enoyl-ACP in the cytosol. 8-methyl-3-hydroxy-decanoyl-ACP hydro-lyase (EC 4.2.1.0), no gene assigned.
- NADH + H+ + 8-methyl-trans-dec-2-enoyl-ACP => NAD + 8-methyl-decanoyl-ACP in the cytosol. 8-methyl-trans-dec-2-enoyl-ACP:NAD+ oxidoreductase (A-specific) (EC 1.3.1.0), encoded by 1598_._324_._peg_._1649 or 1598_._324_._peg_._1650.
- Malonyl-acyl-carrierprotein- + 8-methyl-decanoyl-ACP => CO2 + ACP + 10-methyl-3-oxo-dodecanoyl-ACP in the cytosol. 8-methyl-decanoyl-ACP:malonyl-[acyl-carrier-protein] C-acyltransferase (decarboxylating) (EC 2.3.1.0), encoded by (1598_._324_._peg_._1661 or 1598_._324_._peg_._1662) and 1598_._324_._peg_._1657.
- NADPH + H+ + 10-methyl-3-oxo-dodecanoyl-ACP => NADP + 10-methyl-3-hydroxy-dodecanoyl-ACP in the cytosol. 10-methyl-3-oxo-dodecanoyl-ACP:NADP+ oxidoreductase (EC 1.1.1.0), no gene assigned.
- 10-methyl-3-hydroxy-dodecanoyl-ACP => H2O + 10-methyl-trans-dodec-2-enoyl-ACP in the cytosol. 10-methyl-3-hydroxy-dodecanoyl-ACP hydro-lyase (EC 4.2.1.0), no gene assigned.
- NADH + H+ + 10-methyl-trans-dodec-2-enoyl-ACP => NAD + 10-methyl-dodecanoyl-ACP in the cytosol. 10-methyl-trans-dodec-2-enoyl-ACP:NAD+ oxidoreductase (A-specific) (EC 1.3.1.0), encoded by 1598_._324_._peg_._1649 or 1598_._324_._peg_._1650.
- Malonyl-acyl-carrierprotein- + 10-methyl-dodecanoyl-ACP => CO2 + ACP + 12-methyl-3-oxo-tetra-decanoyl-ACP in the cytosol. 10-methyl-dodecanoyl-ACP:malonyl-[acyl-carrier-protein] C-acyltransferase (decarboxylating) (EC 2.3.1.0), encoded by (1598_._324_._peg_._1661 or 1598_._324_._peg_._1662) and 1598_._324_._peg_._1657.
- NADPH + H+ + 12-methyl-3-oxo-tetra-decanoyl-ACP => NADP + 12-methyl-3-hydroxy-tetra-decanoyl-ACP in the cytosol. 12-methyl-3-oxo-tetra-decanoyl-ACP:NADP+ oxidoreductase (EC 1.1.1.0), no gene assigned.
- 12-methyl-3-hydroxy-tetra-decanoyl-ACP => H2O + 12-methyl-trans-tetra-dec-2-enoyl-ACP in the cytosol. 12-methyl-3-hydroxy-tetra-decanoyl-ACP hydro-lyase (EC 4.2.1.0), no gene assigned.
- NADH + H+ + 12-methyl-trans-tetra-dec-2-enoyl-ACP => NAD + 12-methyl-tetra-decanoyl-ACP in the cytosol. 12-methyl-trans-tetra-dec-2-enoyl-ACP:NAD+ oxidoreductase (A-specific) (EC 1.3.1.0), encoded by 1598_._324_._peg_._1649 or 1598_._324_._peg_._1650.
- Malonyl-acyl-carrierprotein- + 12-methyl-tetra-decanoyl-ACP => CO2 + ACP + 14-methyl-3-oxo-hexa-decanoyl-ACP in the cytosol. 12-methyl-tetra-decanoyl-ACP:malonyl-[acyl-carrier-protein] C-acyltransferase (decarboxylating) (EC 2.3.1.0), encoded by (1598_._324_._peg_._1661 or 1598_._324_._peg_._1662) and 1598_._324_._peg_._1657.
- NADPH + H+ + 14-methyl-3-oxo-hexa-decanoyl-ACP => NADP + 14-methyl-3-hydroxy-hexa-decanoyl-ACP in the cytosol. 14-methyl-3-oxo-hexa-decanoyl-ACP:NADP+ oxidoreductase (EC 1.1.1.0), no gene assigned.
- 14-methyl-3-hydroxy-hexa-decanoyl-ACP => H2O + 14-methyl-trans-hexa-dec-2-enoyl-ACP in the cytosol. 14-methyl-3-hydroxy-hexa-decanoyl-ACP hydro-lyase (EC 4.2.1.0), no gene assigned.
- NADH + H+ + 14-methyl-trans-hexa-dec-2-enoyl-ACP => NAD + 14-methyl-hexa-decanoyl-ACP in the cytosol. 14-methyl-trans-hexa-dec-2-enoyl-ACP:NAD+ oxidoreductase (A-specific) (EC 1.3.1.0), encoded by 1598_._324_._peg_._1649 or 1598_._324_._peg_._1650.
- => DNA replication in the cytosol. DNA replication, encoded by (1598_._324_._peg_._36 or 1598_._324_._peg_._911) and 1598_._324_._peg_._1141 and 1598_._324_._peg_._1406 and 1598_._324_._peg_._1563 and 1598_._324_._peg_._1578 and 1598_._324_._peg_._1870 and 1598_._324_._peg_._1871 and 1598_._324_._peg_._1874 and 1598_._324_._peg_._1888 and 1598_._324_._peg_._2036 and 1598_._324_._peg_._38 and 1598_._324_._peg_._39 and 1598_._324_._peg_._42 and 1598_._324_._peg_._43 and 1598_._324_._peg_._843 and 1598_._324_._peg_._849 and 1598_._324_._peg_._888 and 1598_._324_._peg_._893 and 1598_._324_._peg_._894.
- H2O + gly-asp-L <=> Glycine + L-Aspartate in the cytosol. aminopeptidase (EC 3.4.13.18), encoded by 1598_._324_._peg_._450 or 1598_._324_._peg_._1593.
- H2O + Gly-Phe <=> Glycine + L-Phenylalanine in the cytosol. Gly-Phe aminopeptidase (EC 3.4.11.2), encoded by 1598_._324_._peg_._450 or 1598_._324_._peg_._1593.
- H2O + L-alanylglycine <=> Glycine + L-Alanine in the cytosol. aminopeptidase (EC 3.4.13.18), encoded by 1598_._324_._peg_._450 or 1598_._324_._peg_._1593.
- H2O + Gly-Tyr <=> Glycine + L-Tyrosine in the cytosol. Gly-Try aminopeptidase (EC 3.4.11.2), encoded by 1598_._324_._peg_._450 or 1598_._324_._peg_._1593.
- H2O + Gly-Gln <=> Glycine + L-Glutamine in the cytosol. aminopeptidase (EC 3.4.13.18), encoded by 1598_._324_._peg_._450 or 1598_._324_._peg_._1593.
- H2O + Gly-Cys <=> Glycine + L-Cysteine in the cytosol. Gly-Cys aminopeptidase (EC 3.4.11.2), encoded by 1598_._324_._peg_._450 or 1598_._324_._peg_._1593.
- H2O + gly-glu-L <=> L-Glutamate + Glycine in the cytosol. methionyl aminopeptidase, encoded by 1598_._324_._peg_._450 or 1598_._324_._peg_._1593.
- ATP + L-Glutamate + 10-Formyltetrahydrofolate => ADP + Phosphate + H+ + 10-Formyl-THF-L-glutamate in the cytosol. 10-Formyltetrahydrofolate:L-glutamate ligase (ADP-forming) (EC 6.3.2.12, 6.3.2.17), encoded by (1598_._324_._peg_._375 or 1598_._324_._peg_._824) and (1598_._324_._peg_._375 or 1598_._324_._peg_._824).
- H2O + ala-L-glu-L <=> L-Glutamate + L-Alanine in the cytosol. methionyl aminopeptidase, encoded by 1598_._324_._peg_._450 or 1598_._324_._peg_._1593.
- 2-Oxoglutarate + 4-Hydroxy-L-glutamate <=> L-Glutamate + 4-Hydroxy-2-oxoglutarate in the cytosol. 4-Hydroxy-L-glutamate:2-oxoglutarate aminotransferase (EC 2.6.1.23), encoded by 1598_._324_._peg_._2062 or 1598_._324_._peg_._449.
- ATP + L-Glutamate + H+ <=> ADP + L-Glutamyl 1-phosphate in the cytosol. ATP:L-glutamate 1-phosphotransferase (EC 2.7.2.13), encoded by 1598_._324_._peg_._646.
- H2O + ala-L-Thr-L <=> L-Alanine + L-Threonine in the cytosol. methionyl aminopeptidase, encoded by 1598_._324_._peg_._450 or 1598_._324_._peg_._1593.
- H2O + Ala-Gln <=> L-Alanine + L-Glutamine in the cytosol. aminopeptidase (EC 3.4.13.18), encoded by 1598_._324_._peg_._450 or 1598_._324_._peg_._1593.
- H2O + ala-L-asp-L <=> L-Alanine + L-Aspartate in the cytosol. aminopeptidase (EC 3.4.13.18), encoded by 1598_._324_._peg_._450 or 1598_._324_._peg_._1593.
- H2O + Ala-His <=> L-Alanine + L-Histidine in the cytosol. aminopeptidase (EC 3.4.13.18), encoded by 1598_._324_._peg_._450 or 1598_._324_._peg_._1593.
- H2O + H+ + met-L-ala-L <=> L-Alanine + L-Methionine in the cytosol. methionyl aminopeptidase, encoded by 1598_._324_._peg_._450 or 1598_._324_._peg_._1593.
- H2O + Gly-Met <=> Glycine + L-Methionine in the cytosol. aminopeptidase (EC 3.4.13.18), encoded by 1598_._324_._peg_._450 or 1598_._324_._peg_._1593.
- H2O + Gly-Leu <=> Glycine + L-Leucine in the cytosol. Gly-Leu aminopeptidase (EC 3.4.11.2), encoded by 1598_._324_._peg_._450 or 1598_._324_._peg_._1593.
- H2O + Glycodeoxycholate <=> Glycine + Deoxycholate in the cytosol. Glycodeoxycholate amidohydrolase (EC 3.5.1.24), encoded by 1598_._324_._peg_._1403 or 1598_._324_._peg_._810.
- H2O + gly-asn-L <=> Glycine + L-Asparagine in the cytosol. methionyl aminopeptidase, encoded by 1598_._324_._peg_._450 or 1598_._324_._peg_._1593.
- H2O + Taurodeoxycholate <=> Taurine + Deoxycholate in the cytosol. Taurodeoxycholate amidohydrolase (EC 3.5.1.24), encoded by 1598_._324_._peg_._1403 or 1598_._324_._peg_._810.
- ATP + L-Tyrosine + L-Cysteine + 1-deoxy-D-xylulose5-phosphate => H2O + CO2 + PPi + AMP + L-Alanine + 2 H+ + 4-Methyl-5--2-phosphoethyl-thiazole + 4-Hydroxy-benzylalcohol in the cytosol. thiazole phosphate synthesis, encoded by 1598_._324_._peg_._2076.
- ATP + Guanidinoethyl methyl phosphate <=> ADP + H+ + N'-Phosphoguanidinoethyl methyl phosphate in the cytosol. ATP:guanidinoethyyl-methyl-phosphate phosphotransferase (EC 2.7.3.7), encoded by 1598_._324_._peg_._854.
- Succinylbenzoyl-CoA => CoA + 1-4-Dihydroxy-2-naphthoate in the cytosol. O-Succinylbenzoyl-CoA 1,4-dihydroxy-2-naphthoate-lyase (EC 4.1.3.36), encoded by 1598_._324_._peg_._1734.
- ATP + H+ + ribose-5-phosphate <=> ADP + Ribose 1,5-bisphosphate in the cytosol. ATP:D-ribose-5-phosphate 1-phosphotransferase (EC 2.7.1.18), encoded by 1598_._324_._peg_._717.
- 24 UDP-glucose + Isopentadecanoyllipoteichoic acid (n=24), linked, unsubstituted <=> 24 UDP + Isopentadecanoyllipoteichoic acid (n=24), linked, glucose substituted in the cytosol. isopentadecanoyl-lipoteichoic acid synthesis (n=24), linked, glucose substituted (EC 2.4.1.52), encoded by 1598_._324_._peg_._1294.
- CMP-N-acetylneuraminate + GT1a <=> CMP + H+ + GQ1 in the cytosol. rxn03463 (EC 2.4.99.8), encoded by 1598_._324_._peg_._1586.
- H2O + LACT <=> D-Glucose + Galactose in the cytosol. Lactose galactohydrolase (EC 3.2.1.108, 3.2.1.23), encoded by 1598_._324_._peg_._522 or 1598_._324_._peg_._1690 or 1598_._324_._peg_._521 or 1598_._324_._peg_._1690.
- H2O + Maltopentaose <=> D-Glucose + Maltotetraose in the cytosol. Maltodextrin glucosidase (maltopentaose), encoded by 1598_._324_._peg_._1291.
- H2O + Maltohexaose <=> D-Glucose + Maltopentaose in the cytosol. Maltodextrin glucosidase (maltohexaose), encoded by 1598_._324_._peg_._1291.
- H2O + Maltotetraose <=> D-Glucose + Amylotriose in the cytosol. Maltodextrin glucosidase (maltotetraose), encoded by 1598_._324_._peg_._1291.
- D-Glucose <=> D-Fructose in the cytosol. D-glucose aldose-ketose-isomerase (EC 5.3.1.5), encoded by 1598_._324_._peg_._691 or 1598_._324_._peg_._681.
- ATP + D-Fructose <=> ADP + H+ + D-fructose-6-phosphate in the cytosol. ATP:D-fructose 6-phosphotransferase (EC 2.7.1.1, 2.7.1.4), encoded by 1598_._324_._peg_._1758.
- ITP + D-fructose-6-phosphate <=> H+ + IDP + D-fructose-1,6-bisphosphate in the cytosol. ITP:D-fructose-6-phosphate 1-phosphotransferase (EC 2.7.1.11), encoded by 1598_._324_._peg_._2251 or 1598_._324_._peg_._811.
- UTP + D-fructose-6-phosphate <=> UDP + H+ + D-fructose-1,6-bisphosphate in the cytosol. UTP:D-fructose-6-phosphate 1-phosphotransferase (EC 2.7.1.11), encoded by 1598_._324_._peg_._2251 or 1598_._324_._peg_._811.
- ADP + D-fructose-6-phosphate <=> AMP + 2 H+ + D-fructose-1,6-bisphosphate in the cytosol. ADP:D-fructose-6-phosphate 1-phosphotransferase (EC 2.7.1.146), encoded by 1598_._324_._peg_._663 or 1598_._324_._peg_._814.